One subsystem of EctoFastaAA_SEED_model (natJimenez/eukaryo_methods), a genome-scale metabolic model of an organism or community that the file does not name: 3 reactions and 9 genes.
The model file names no subsystems; reactions are grouped by the subsystem or pathway that their identifiers have in BiGG, VMH, KEGG or MetaCyc, so a group may be only a fragment of its pathway.

reaction | equation | compartment | EC | gene rule | PMID
alpha ketoglutarate dehydrogenase m0 | CO2 + Oxo-glutarate-dehydro-suc-DH-lipoyl -> 2-Oxoglutarate + 2 H+ + Oxo-glutarate-dehydrogenase-lipoyl | mitochondria_0 | 1.2.4.2 | CBJ27861.1 or CBJ29533.1 or CBJ29534.1 or CBJ33144.1 | -
RXN-7716 | NAD + Oxo-glutarate-dehydrogenase-DH-lipoyl <-> NADH + H+ + Oxo-glutarate-dehydrogenase-lipoyl | mitochondria_0 | 1.8.1.4 | CBN76663.1 or CBJ30202.1 | -
dihydrolipoyllysine residue succinyltransferase m0 | CoA + Oxo-glutarate-dehydro-suc-DH-lipoyl -> H+ + Succinyl-CoA + Oxo-glutarate-dehydrogenase-DH-lipoyl | mitochondria_0 | 2.3.1.61 | CBJ27482.1 or CBJ28451.1 or CBJ31374.1 | -

Genes: CBJ27861.1, CBJ29533.1, CBJ29534.1, CBJ33144.1, CBN76663.1, CBJ30202.1, CBJ27482.1, CBJ28451.1, CBJ31374.1

Subsystem: 2-oxoglutarate decarboxylation to succinyl-CoA